AGORA2 Streptococcus agalactiae SS1219: Aminosugar metabolism
Organism: Streptococcus agalactiae SS1219
18 reactions and 25 genes.

- N-acetyl-D-glucosamine + ATP => N-acetyl-D-glucosamine 6-phosphate(2-) + ADP + proton in the cytosol. N-Acetylglucosamine Kinase (EC 2.7.1.59), no gene assigned. Rhea 17420; KEGG R01201; MetaNetX MNXR95249.
- N-acetyl-D-glucosamine 6-phosphate(2-) <=> N-Acetyl-D-glucosamine 1-phosphate in the cytosol. Phosphoacetylglucosamine Mutase (EC 5.4.2.3), encoded by GBS1219_RS02575 or WP_025195753.1. MetaNetX MNXR95250.
- N-Acetyl-D-glucosamine 1-phosphate + proton + UTP => Diphosphate + UDP-N-acetyl-alpha-D-glucosamine(2-) in the cytosol. UDP-N-Acetylglucosamine Diphosphorylase (EC 2.7.7.23), encoded by 1265684.3.1180_5_4.peg. MetaNetX MNXR105033.
- UDP-N-acetyl-alpha-D-glucosamine(2-) <=> UDP-N-acetyl-D-mannosamine in the cytosol. UDP-N-acetylglucosamine 2-epimerase (EC 5.1.3.14), encoded by WP_000717634.1 or GBS1219_RS07680. MetaNetX MNXR55976.
- UDP-N-acetyl-D-mannosamine + Undecaprenyl diphospho N-acetyl-glucosamine <=> N-Acetyl-beta-D-mannosaminyl-1,4-N-acetyl-D- glucosaminyldiphosphoundecaprenol + proton + UDP in the cytosol. beta-1,4-N-acetylmannosaminyltransferase (EC 2.4.1.187), no gene assigned. MetaNetX MNXR71097.
- Water + UDP-N-acetyl-alpha-D-glucosamine(2-) <=> N-acetyl-D-mannosamine + proton + UDP in the cytosol. UDP-N-acetyl-D-glucosamine 2-epimerase (Hydrolysis) (EC 3.2.1.183, 5.1.3.14, 5.1.3.7), encoded by WP_000717634.1 or GBS1219_RS07680. KEGG R00414; MetaNetX MNXR105025.
- N-acetyl-D-mannosamine + Water + Phosphoenolpyruvate => N-acetylneuraminate + hydrogenphosphate in the cytosol. N-acetylneuraminate synthase (EC 2.5.1.56, 4.1.3.19), encoded by (WP_000262516.1 or GBS1219_RS07675) or WP_000003960.1. MetaNetX MNXR26433.
- N-acetylneuraminate => N-acetyl-D-mannosamine + Pyruvate in the cytosol. N-Acetylneuraminate lyase (EC 4.1.3.3), encoded by (GBS1219_RS09005 or WP_000654097.1) or (WP_000654097.1 or GBS1219_RS09005). Rhea 23299; KEGG R01811; MetaNetX MNXR95296.
- N-acetyl-D-mannosamine + ATP => N-acetyl-D-mannosamine 6-phosphate(2-) + ADP + proton in the cytosol. N-Acetyl-D-Mannosamine Kinase (EC 2.7.1.60), encoded by GBS1219_RS09010. Rhea 25256; KEGG R02705; MetaNetX MNXR95805.
- N-acetyl-D-mannosamine 6-phosphate(2-) + Water + Phosphoenolpyruvate => N-Acetylneuraminate 9-phosphate + hydrogenphosphate in the cytosol. N-Acetylneuraminate 9-Phosphate Pyruvate-Lyase (Pyruvate-Phosphorylating) (EC 2.5.1.57), encoded by WP_000003960.1. MetaNetX MNXR95288.
- N-acetyl-D-mannosamine 6-phosphate(2-) <=> N-acetyl-D-glucosamine 6-phosphate(2-) in the cytosol. N-acetylmannosamine 6-phosphate epimerase (EC 5.1.3.9), encoded by WP_001120324.1 or GBS1219_RS08985. MetaNetX MNXR81674.
- N-acetyl-D-glucosamine 6-phosphate(2-) + Water => Acetate + D-Glucosamine 6-phosphate in the cytosol. N-Acetylglucosamine-6-Phosphate Deacetylase (EC 3.5.1.25), encoded by GBS1219_RS04110 or WP_000170472.1. Rhea 22939; KEGG R02059; MetaNetX MNXR95528.
- D-Glucosamine 6-phosphate + Water => D-Fructose 6-phosphate + Ammonium in the cytosol. Glucosamine-6-Phosphate Deaminase (EC 3.5.99.6), encoded by GBS1219_RS04630 or QOR44_RS03820 [WP_001263957.1]. Rhea 12175; KEGG R00765; MetaNetX MNXR99905.
- D-Fructose 6-phosphate + L-glutamine => D-Glucosamine 6-phosphate + L-glutamate in the cytosol. Glutamine-Fructose-6-Phosphate Transaminase (EC 2.6.1.16), encoded by 1265684.3.661.peg. MetaNetX MNXR100107.
- N-acetylneuraminate + CTP => CMP-N-acetyl-beta-neuraminate(2-) + Diphosphate in the cytosol. CMP Sialic Acid Synthase (EC 2.7.7.43), encoded by GBS1219_RS07690. MetaNetX MNXR68555.
- UDP-N-acetyl-alpha-D-glucosamine(2-) <=> UDP-N-acetyl-D-galactosamine(2-) in the cytosol. UDP-N-Acetylglucosamine 4-Epimerase (EC 5.1.3.7), encoded by GBS1219_RS07600 or GBS1219_RS10655. MetaNetX MNXR55978.
- Phosphoenolpyruvate + UDP-N-acetyl-alpha-D-glucosamine(2-) <=> hydrogenphosphate + UDP-N-acetyl-3-O-(1-carboxyvinyl)-D-glucosamine in the cytosol. UDP-N-acetylglucosamine 1-carboxyvinyltransferase (EC 2.5.1.7), encoded by GBS1219_RS09610 or WP_001226238.1 or WP_000357879.1 or GBS1219_RS09510. MetaNetX MNXR55980.
- UDP-glucosamine <=> UDP-galactosamine in the cytosol. UDPglucosamine 4-epimerase, encoded by GBS1219_RS10655 or GBS1219_RS07600.